A KEGG organism pathway
Organism: Leishmania sp. Ghana 2012 LV757 (Eukaryotes > Protists > Euglenozoa > Kinetoplasts)
Projected from a reference pathway through KEGG orthologs, so not all of it need apply to this organism.

Reactions
- L-Tyrosine => L-Tyrosyl-tRNA(Tyr). ATP + L-Tyrosine + tRNA(Tyr) <=> AMP + Diphosphate + L-Tyrosyl-tRNA(Tyr) (R02918, EC 6.1.1.1). Catalysed by tyrosyl-tRNA synthetase: GH5_05660 (94181018).
- L-Alanine => L-Alanyl-tRNA. ATP + L-Alanine + tRNA(Ala) <=> AMP + Diphosphate + L-Alanyl-tRNA (R03038, EC 6.1.1.7). Catalysed by alanyl-tRNA synthetase: GH5_03547 (94179024).
- L-Arginine => L-Arginyl-tRNA(Arg). ATP + L-Arginine + tRNA(Arg) <=> AMP + Diphosphate + L-Arginyl-tRNA(Arg) (R03646, EC 6.1.1.19). Catalysed by arginyl-tRNA synthetase: GH5_04606 (94180035).
- L-Asparagine => L-Asparaginyl-tRNA(Asn). ATP + L-Asparagine + tRNA(Asn) <=> AMP + Diphosphate + L-Asparaginyl-tRNA(Asn) (R03648, EC 6.1.1.22). Catalysed by asparaginyl-tRNA synthetase: GH5_01948 (94177498).
- L-Cysteine => L-Cysteinyl-tRNA(Cys). ATP + L-Cysteine + tRNA(Cys) <=> AMP + Diphosphate + L-Cysteinyl-tRNA(Cys) (R03650, EC 6.1.1.16). Catalysed by cysteinyl-tRNA synthetase: GH5_08311 (94183517).
- L-Glutamine => Glutaminyl-tRNA. ATP + L-Glutamine + tRNA(Gln) <=> AMP + Diphosphate + Glutaminyl-tRNA (R03652, EC 6.1.1.18). Catalysed by glutaminyl-tRNA synthetase: GH5_06413 (94181723).
- Glycine => Glycyl-tRNA(Gly). ATP + Glycine + tRNA(Gly) <=> AMP + Diphosphate + Glycyl-tRNA(Gly) (R03654, EC 6.1.1.14). Catalysed by glycyl-tRNA synthetase: GH5_00423 (94176068).
- L-Histidine => L-Histidyl-tRNA(His). ATP + L-Histidine + tRNA(His) <=> AMP + Diphosphate + L-Histidyl-tRNA(His) (R03655, EC 6.1.1.21). Catalysed by histidyl-tRNA synthetase: GH5_02622 (94178130).
- L-Isoleucine => L-Isoleucyl-tRNA(Ile). ATP + L-Isoleucine + tRNA(Ile) <=> AMP + Diphosphate + L-Isoleucyl-tRNA(Ile) (R03656, EC 6.1.1.5). Catalysed by isoleucyl-tRNA synthetase: GH5_00608 (94176246).
- L-Leucine => L-Leucyl-tRNA. ATP + L-Leucine + tRNA(Leu) <=> AMP + Diphosphate + L-Leucyl-tRNA (R03657, EC 6.1.1.4). Catalysed by leucyl-tRNA synthetase: GH5_07849 (94183075).
- L-Lysine => L-Lysyl-tRNA. ATP + L-Lysine + tRNA(Lys) <=> AMP + Diphosphate + L-Lysyl-tRNA (R03658, EC 6.1.1.6). Catalysed by lysyl-tRNA synthetase, class II: GH5_02569 (94178077), GH5_06286 (94181605).
- L-Methionine => L-Methionyl-tRNA. ATP + L-Methionine + tRNA(Met) <=> AMP + Diphosphate + L-Methionyl-tRNA (R03659, EC 6.1.1.10). Catalysed by methionyl-tRNA synthetase: GH5_05770 (94181125).
- L-Methionyl-tRNA + 10-Formyltetrahydrofolate <=> Tetrahydrofolate + N-Formylmethionyl-tRNA (R03940, EC 2.1.2.9). Catalysed by methionyl-tRNA formyltransferase: GH5_03200 (94178690).
- L-Phenylalanine => L-Phenylalanyl-tRNA(Phe). ATP + L-Phenylalanine + tRNA(Phe) <=> AMP + Diphosphate + L-Phenylalanyl-tRNA(Phe) (R03660, EC 6.1.1.20). Catalysed by phenylalanyl-tRNA synthetase alpha chain: GH5_03048 (94178540); phenylalanyl-tRNA synthetase beta chain: GH5_07436 (94182688).
- L-Serine => L-Seryl-tRNA(Ser). ATP + L-Serine + tRNA(Ser) <=> AMP + Diphosphate + L-Seryl-tRNA(Ser) (R03662, EC 6.1.1.11). Catalysed by seryl-tRNA synthetase: GH5_06568 (94181863).
- L-Threonine => L-Threonyl-tRNA(Thr). ATP + L-Threonine + tRNA(Thr) <=> AMP + Diphosphate + L-Threonyl-tRNA(Thr) (R03663, EC 6.1.1.3). Catalysed by threonyl-tRNA synthetase: GH5_00911 (94176536).
- L-Tryptophan => L-Tryptophanyl-tRNA(Trp). ATP + L-Tryptophan + tRNA(Trp) <=> AMP + Diphosphate + L-Tryptophanyl-tRNA(Trp) (R03664, EC 6.1.1.2). Catalysed by tryptophanyl-tRNA synthetase: GH5_03572 (94179049), GH5_05347 (94180723).
- L-Valine => L-Valyl-tRNA(Val). ATP + L-Valine + tRNA(Val) <=> AMP + Diphosphate + L-Valyl-tRNA(Val) (R03665, EC 6.1.1.9). Catalysed by valyl-tRNA synthetase: GH5_02882 (94178383).
- L-Aspartate => L-Aspartyl-tRNA(Asp). tRNA(Asp) + L-Aspartate + ATP <=> L-Aspartyl-tRNA(Asp) + Diphosphate + AMP (R05577, EC 6.1.1.12). Catalysed by aspartyl-tRNA synthetase: GH5_05792 (94181147); aspartyl-tRNA synthetase: GH5_02605 (94178113).
- L-Glutamate => L-Glutamyl-tRNA(Glu). tRNA(Glu) + L-Glutamate + ATP <=> L-Glutamyl-tRNA(Glu) + Diphosphate + AMP (R05578, EC 6.1.1.17). Catalysed by glutamyl-tRNA synthetase: GH5_02894 (94178395).
- L-Serine => L-Seryl-tRNA(Sec). ATP + L-Serine + tRNA(Sec) <=> AMP + Diphosphate + L-Seryl-tRNA(Sec) (R08218, EC 6.1.1.11). Catalysed by seryl-tRNA synthetase: GH5_06568.
- O-Phosphoseryl-tRNA(Sec) => L-Selenocysteinyl-tRNA(Sec). O-Phosphoseryl-tRNA(Sec) + Selenophosphoric acid + H2O <=> L-Selenocysteinyl-tRNA(Sec) + 2 Orthophosphate (R08224, EC 2.9.1.2). Catalysed by O-phospho-L-seryl-tRNASec:L-selenocysteinyl-tRNA synthase: GH5_07277 (94182534).

Name of this pathway: Aminoacyl-tRNA biosynthesis - Leishmania sp. Ghana 2012 LV757
KEGG pathway leis00970
Class: Genetic Information Processing > Translation
